Cardiolipin Biosynthesis CL(i-12:0/14:0/i-21:0/i-21:0) (SMP0231253)

Organism: Homo sapiens
Category: Metabolite Pathway / Metabolic

Summary
Cardiolipin (CL) is an important component of the inner mitochondrial membrane where it constitutes about 20% of the total lipid composition. It is essential for the optimal function of numerous enzymes that are involved in mitochondrial energy metabolism (Wikipedia). Cardiolipin biosynthesis occurs mainly in the mitochondria, but there also exists an alternative synthesis route for CDP-diacylglycerol that takes place in the endoplasmic reticulum. This second route may supplement this pathway. All membrane-localized enzymes are coloured dark green in the image. First, dihydroxyacetone phosphate (or glycerone phosphate) from glycolysis is used by the cytosolic enzyme glycerol-3-phosphate dehydrogenase [NAD(+)] to synthesize sn-glycerol 3-phosphate. Second, the mitochondrial outer membrane enzyme glycerol-3-phosphate acyltransferase esterifies an acyl-group to the sn-1 position of sn-glycerol 3-phosphate to form 1-acyl-sn-glycerol 3-phosphate (lysophosphatidic acid or LPA). Third, the enzyme 1-acyl-sn-glycerol-3-phosphate acyltransferase converts LPA into phosphatidic acid (PA or 1,2-diacyl-sn-glycerol 3-phosphate) by esterifying an acyl-group to the sn-2 position of the glycerol backbone. PA is then transferred to the inner mitochondrial membrane to continue cardiolipin synthesis. Fourth, magnesium-dependent phosphatidate cytidylyltransferase catalyzes the conversion of PA into CDP-diacylglycerol. Fifth, CDP-diacylglycerol--glycerol-3-phosphate 3-phosphatidyltransferase synthesizes phosphatidylglycerophosphate (PGP). Sixth, phosphatidylglycerophosphatase and protein-tyrosine phosphatase dephosphorylates PGP to form phosphatidylglycerol (PG). Last, cardiolipin synthase catalyzes the synthesis of cardiolipin by transferring a phosphatidyl group from a second CDP-diacylglycerol to PG. It requires a divalent metal cation cofactor.

Proteins
Glycerol-3-phosphate dehydrogenase [NAD(+)], cytoplasmic (GPD1, P21695); 1-Acyl-sn-glycerol-3-phosphate acyltransferase epsilon (AGPAT5, Q9NUQ2); Phosphatidate cytidylyltransferase 2 (CDS2, O95674); CDP-diacylglycerol--glycerol-3-phosphate 3-phosphatidyltransferase, mitochondrial (PGS1, Q32NB8); Phosphatidylglycerophosphatase and protein-tyrosine phosphatase 1 (PTPMT1, Q8WUK0); Cardiolipin synthase (CRLS1, Q9UJA2); Glycerol-3-phosphate acyltransferase

Genes in the diagram
GPAM

Metabolites
CDP-DG(i-21:0/i-21:0); Coenzyme A; Cytidine monophosphate; Cytidine triphosphate; Dihydroxyacetone phosphate; Glycerol 3-phosphate; Hydrogen Ion; Isododecanoyl-CoA; LysoPA(i-12:0/0:0); NAD; NADH; PG(16:0/16:0); Phosphate; Pyrophosphate; Tetradecanoyl-CoA ; Water

Reactions among these elements
1. Dihydroxyacetone phosphate + NADH => Glycerol 3-phosphate + NAD; catalyst: Glycerol-3-phosphate dehydrogenase [NAD(+)], cytoplasmic (GPD1)
2. Isododecanoyl-CoA + Glycerol 3-phosphate => Coenzyme A + LysoPA(i-12:0/0:0); catalyst: Glycerol-3-phosphate acyltransferase (GPAM)

References
PMID 16678169, PMID 21173190, PMID 22409430, PMID 18238778, PMID 16460752, PMID 24549054, PMID 7772607, PMID 14702039, PMID 17974005